A KEGG organism pathway
Organism: Burkholderia mallei BMQ (Prokaryotes > Bacteria > Betaproteobacteria > Burkholderia)
Derived from the reference map by orthology, which does not show that the pathway is active here.

Reaction sequence 1:
1. Benzoate => (1R,6S)-1,6-Dihydroxycyclohexa-2,4-diene-1-carboxylate. Benzoate + NADH + H+ + Oxygen <=> (1R,6S)-1,6-Dihydroxycyclohexa-2,4-diene-1-carboxylate + NAD+ (R05621, EC 1.14.12.10). Catalysed by benzoate/toluate 1,2-dioxygenase subunit alpha: benA (DM76_4228); benzoate/toluate 1,2-dioxygenase subunit beta: benB (DM76_4229); benzoate/toluate 1,2-dioxygenase reductase component: benC (DM76_4230).
2. (1R,6S)-1,6-Dihydroxycyclohexa-2,4-diene-1-carboxylate => Catechol. (1R,6S)-1,6-Dihydroxycyclohexa-2,4-diene-1-carboxylate + NAD+ <=> Catechol + NADH + CO2 + H+ (R00813, EC 1.3.1.25). Catalysed by dihydroxycyclohexadiene carboxylate dehydrogenase: DM76_4231.
3. New starting compound: Toluate => cis-1,2-Dihydroxy-4-methylcyclohexa-3,5-diene-1-carboxylate. Toluate + Oxygen + NADH + H+ <=> cis-1,2-Dihydroxy-4-methylcyclohexa-3,5-diene-1-carboxylate + NAD+ (R05290, EC 1.14.12.-). Catalysed by benzoate/toluate 1,2-dioxygenase subunit alpha: benA; benzoate/toluate 1,2-dioxygenase subunit beta: benB; benzoate/toluate 1,2-dioxygenase reductase component: benC.
4. cis-1,2-Dihydroxy-4-methylcyclohexa-3,5-diene-1-carboxylate => 4-Methylcatechol. cis-1,2-Dihydroxy-4-methylcyclohexa-3,5-diene-1-carboxylate + NAD+ <=> 4-Methylcatechol + CO2 + NADH + H+ (R05292, EC 1.3.1.67). Catalysed by dihydroxycyclohexadiene carboxylate dehydrogenase: DM76_4231.
5. New starting compound: o-Toluate => 1,2-Dihydroxy-6-methylcyclohexa-3,5-dienecarboxylate. o-Toluate + Oxygen + NADH + H+ <=> 1,2-Dihydroxy-6-methylcyclohexa-3,5-dienecarboxylate + NAD+ (R05428, EC 1.14.12.-). Catalysed by benzoate/toluate 1,2-dioxygenase subunit alpha: benA; benzoate/toluate 1,2-dioxygenase subunit beta: benB; benzoate/toluate 1,2-dioxygenase reductase component: benC.
6. 1,2-Dihydroxy-6-methylcyclohexa-3,5-dienecarboxylate => 2,3-Dihydroxytoluene. 1,2-Dihydroxy-6-methylcyclohexa-3,5-dienecarboxylate + NAD+ <=> 2,3-Dihydroxytoluene + NADH + CO2 + H+ (R05314, EC 1.3.1.68). Catalysed by dihydroxycyclohexadiene carboxylate dehydrogenase: DM76_4231.
7. New starting compound: m-Methylbenzoate => 1,6-Dihydroxy-5-methylcyclohexa-2,4-dienecarboxylate. m-Methylbenzoate + NADH + Oxygen + H+ <=> 1,6-Dihydroxy-5-methylcyclohexa-2,4-dienecarboxylate + NAD+ (R05665, EC 1.14.12.-). Catalysed by benzoate/toluate 1,2-dioxygenase subunit alpha: benA; benzoate/toluate 1,2-dioxygenase subunit beta: benB; benzoate/toluate 1,2-dioxygenase reductase component: benC.
8. 1,6-Dihydroxy-5-methylcyclohexa-2,4-dienecarboxylate => 2,3-Dihydroxytoluene. 1,6-Dihydroxy-5-methylcyclohexa-2,4-dienecarboxylate + NAD+ <=> 2,3-Dihydroxytoluene + CO2 + NADH + H+ (R05309, EC 1.3.1.-). Catalysed by dihydroxycyclohexadiene carboxylate dehydrogenase: DM76_4231.

Reaction sequence 2:
1. 3,4-Dihydroxyphenylacetate => 2-Hydroxy-5-carboxymethylmuconate semialdehyde. 3,4-Dihydroxyphenylacetate + Oxygen <=> 2-Hydroxy-5-carboxymethylmuconate semialdehyde (R03303, EC 1.13.11.15). Catalysed by 3,4-dihydroxyphenylacetate 2,3-dioxygenase: hpaD (DM76_3361).
2. 2-Hydroxy-5-carboxymethylmuconate semialdehyde => 5-Carboxymethyl-2-hydroxymuconate. 2-Hydroxy-5-carboxymethylmuconate semialdehyde + NAD+ + H2O <=> 5-Carboxymethyl-2-hydroxymuconate + NADH + H+ (R04418, EC 1.2.1.60). Catalysed by 5-carboxymethyl-2-hydroxymuconic-semialdehyde dehydrogenase: hpaE (DM76_3360).
3. 5-Carboxymethyl-2-hydroxymuconate <=> 5-Carboxy-2-oxohept-3-enedioate (R04379, EC 5.3.3.10). Catalysed by 5-carboxymethyl-2-hydroxymuconate isomerase: DM76_3362.
4. 5-Carboxy-2-oxohept-3-enedioate => 2-Hydroxyhepta-2,4-dienedioate. 5-Carboxy-2-oxohept-3-enedioate <=> 2-Hydroxyhepta-2,4-dienedioate + CO2 (R04380, EC 4.1.1.68). Catalysed by 5-oxopent-3-ene-1,2,5-tricarboxylate decarboxylase / 2-hydroxyhepta-2,4-diene-1,7-dioate isomerase: hpaG (DM76_3358), hpaG (DM76_3359).
5. 2-Hydroxyhepta-2,4-dienedioate => 2-Oxohept-3-enedioate. 2-Oxohept-3-enedioate <=> 2-Hydroxyhepta-2,4-dienedioate (R04134, EC 5.3.3.-). Catalysed by 5-oxopent-3-ene-1,2,5-tricarboxylate decarboxylase / 2-hydroxyhepta-2,4-diene-1,7-dioate isomerase: hpaG.

Reaction sequence 3:
1. Catechol => cis,cis-Muconate. Catechol + Oxygen <=> cis,cis-Muconate (R00817, EC 1.13.11.1). Catalysed by catechol 1,2-dioxygenase: catA (DM76_4215).
2. cis,cis-Muconate <=> (S)-5-Oxo-2,5-dihydrofuran-2-acetate (R06989, EC 5.5.1.1). Catalysed by muconate cycloisomerase: DM76_4214.
3. (S)-5-Oxo-2,5-dihydrofuran-2-acetate <=> 2-Oxo-2,3-dihydrofuran-5-acetate (R06990, EC 5.3.3.4). Catalysed by muconolactone D-isomerase: catC (DM76_4216).
4. 2-Oxo-2,3-dihydrofuran-5-acetate => 3-Oxoadipate. 2-Oxo-2,3-dihydrofuran-5-acetate + H2O <=> 3-Oxoadipate (R02991, EC 3.1.1.24). Catalysed by 3-oxoadipate enol-lactonase: pcaD (DM76_4345).

Further reactions:
* 2-Hydroxymuconate <=> gamma-Oxalocrotonate (R03966, EC 5.3.2.6). Catalysed by 4-oxalocrotonate tautomerase: DM76_4137.
* 2-Hydroxy-5-methyl-cis,cis-muconate <=> 2-Oxo-5-methyl-cis-muconate (R05389, EC 5.3.2.6). Catalysed by 4-oxalocrotonate tautomerase: DM76_4137.
* trans-Cinnamate => cis-3-(3-Carboxyethenyl)-3,5-cyclohexadiene-1,2-diol. trans-Cinnamate + Oxygen + NADH + H+ <=> cis-3-(3-Carboxyethenyl)-3,5-cyclohexadiene-1,2-diol + NAD+ (R06783, EC 1.14.12.19). Catalysed by 3-phenylpropionate/trans-cinnamate dioxygenase ferredoxin reductase component: DM76_4896; 3-phenylpropionate/trans-cinnamate dioxygenase ferredoxin component: DM76_4884.
* trans-3-Hydroxycinnamate => trans-2,3-Dihydroxycinnamate. trans-3-Hydroxycinnamate + Oxygen + NADH + H+ <=> trans-2,3-Dihydroxycinnamate + H2O + NAD+ (R06787, EC 1.14.13.127). Catalysed by 3-(3-hydroxy-phenyl)propionate hydroxylase: DM76_2381.
* p-Tolualdehyde => Toluate. p-Tolualdehyde + NADP+ + H2O <=> Toluate + NADPH + H+ (R05289, EC 1.2.1.28). Catalysed by benzaldehyde dehydrogenase (NAD): DM76_1718.
* 2-Methylbenzaldehyde => o-Toluate. 2-Methylbenzaldehyde + NADP+ + H2O <=> o-Toluate + NADPH + H+ (R05663, EC 1.2.1.28). Catalysed by benzaldehyde dehydrogenase (NAD): DM76_1718.
* 3-Methylbenzaldehyde => m-Methylbenzoate. 3-Methylbenzaldehyde + NADP+ + H2O <=> m-Methylbenzoate + NADPH + H+ (R05664, EC 1.2.1.28). Catalysed by benzaldehyde dehydrogenase (NAD): DM76_1718.
* Benzaldehyde => Benzoate. Benzaldehyde + NAD+ + H2O <=> Benzoate + NADH + H+ (R01419, EC 1.2.1.28). Catalysed by benzaldehyde dehydrogenase (NAD): DM76_1718.
* 4-Methylcatechol => 3-Methyl-cis,cis-hexadienedioate. 4-Methylcatechol + Oxygen <=> 3-Methyl-cis,cis-hexadienedioate (R05299, EC 1.13.11.1). Catalysed by catechol 1,2-dioxygenase: catA.
* 3-Methyl-cis,cis-hexadienedioate <=> 3-Methylmuconolactone (R09229, EC 5.5.1.1). Catalysed by muconate cycloisomerase: DM76_4214.
* Toluate => cis-1,2-Dihydroxy-4-methylcyclohexa-3,5-diene-1-carboxylate. Toluate + Oxygen + NADPH + H+ <=> cis-1,2-Dihydroxy-4-methylcyclohexa-3,5-diene-1-carboxylate + NADP+ (R05291, EC 1.14.12.-). Catalysed by benzoate/toluate 1,2-dioxygenase subunit alpha: benA; benzoate/toluate 1,2-dioxygenase subunit beta: benB; benzoate/toluate 1,2-dioxygenase reductase component: benC.
* cis-1,2-Dihydroxy-4-methylcyclohexa-3,5-diene-1-carboxylate => 4-Methylcatechol. cis-1,2-Dihydroxy-4-methylcyclohexa-3,5-diene-1-carboxylate + NADP+ <=> 4-Methylcatechol + CO2 + NADPH + H+ (R05293, EC 1.3.1.67). Catalysed by dihydroxycyclohexadiene carboxylate dehydrogenase: DM76_4231.
* 3,4-Dihydroxybenzoate => 3-Carboxy-cis,cis-muconate. 3,4-Dihydroxybenzoate + Oxygen <=> 3-Carboxy-cis,cis-muconate (R01631, EC 1.13.11.3). Catalysed by protocatechuate 3,4-dioxygenase, alpha subunit: pcaG (DM76_3481); protocatechuate 3,4-dioxygenase, beta subunit: pcaH (DM76_3482).
* 3-Carboxy-cis,cis-muconate => 2-Carboxy-2,5-dihydro-5-oxofuran-2-acetate. 2-Carboxy-2,5-dihydro-5-oxofuran-2-acetate <=> 3-Carboxy-cis,cis-muconate (R03307, EC 5.5.1.2). Catalysed by 3-carboxy-cis,cis-muconate cycloisomerase: pcaB (DM76_4346).
* 2-Carboxy-2,5-dihydro-5-oxofuran-2-acetate => 2-Oxo-2,3-dihydrofuran-5-acetate. 2-Carboxy-2,5-dihydro-5-oxofuran-2-acetate <=> 2-Oxo-2,3-dihydrofuran-5-acetate + CO2 (R03470, EC 4.1.1.44). Catalysed by 4-carboxymuconolactone decarboxylase: DM76_3199, pcaC (DM76_4344), DM76_4416, DM76_4931.
* 4-Hydroxybenzoate => 3,4-Dihydroxybenzoate. 4-Hydroxybenzoate + Oxygen + NADPH + H+ <=> 3,4-Dihydroxybenzoate + NADP+ + H2O (R01298, EC 1.14.13.2). Catalysed by p-hydroxybenzoate 3-monooxygenase: pobA (DM76_4349).
* Benzoate => (1R,6S)-1,6-Dihydroxycyclohexa-2,4-diene-1-carboxylate. Benzoate + NADPH + H+ + Oxygen <=> (1R,6S)-1,6-Dihydroxycyclohexa-2,4-diene-1-carboxylate + NADP+ (R05622, EC 1.14.12.10). Catalysed by benzoate/toluate 1,2-dioxygenase subunit alpha: benA; benzoate/toluate 1,2-dioxygenase subunit beta: benB; benzoate/toluate 1,2-dioxygenase reductase component: benC.
* 3-Hydroxybenzaldehyde => 3-Hydroxybenzoate. 3-Hydroxybenzaldehyde + NAD+ + H2O <=> 3-Hydroxybenzoate + NADH + H+ (R07667, EC 1.2.1.28). Catalysed by benzaldehyde dehydrogenase (NAD): DM76_1718.
* Phenol => 4-Hydroxybenzoate. 4-Hydroxybenzoate <=> Phenol + CO2 (R01238, EC 4.1.1.61). Catalysed by flavin prenyltransferase: DM76_4781.
* epsilon-Caprolactone => 6-Hydroxyhexanoic acid. epsilon-Caprolactone + H2O <=> 6-Hydroxyhexanoic acid (R03751, EC 3.1.1.17, 3.1.1.83). Catalysed by gluconolactonase: DM76_4356; epsilon-lactone hydrolase: DM76_1555.
* (4R,7R)-4-Isopropenyl-7-methyl-2-oxo-oxepanone => (3R)-6-Hydroxy-3-isopropenyl-heptanoate. (4R,7R)-4-Isopropenyl-7-methyl-2-oxo-oxepanone + H2O <=> (3R)-6-Hydroxy-3-isopropenyl-heptanoate (R06390, EC 3.1.1.83). Catalysed by epsilon-lactone hydrolase: DM76_1555.
* 3-(3-Hydroxyphenyl)propanoic acid => 3-(2,3-Dihydroxyphenyl)propanoate. 3-(3-Hydroxyphenyl)propanoic acid + Oxygen + NADH + H+ <=> 3-(2,3-Dihydroxyphenyl)propanoate + H2O + NAD+ (R06786, EC 1.14.13.127). Catalysed by 3-(3-hydroxy-phenyl)propionate hydroxylase: DM76_2381.
* Phenylpropanoate => cis-3-(Carboxy-ethyl)-3,5-cyclo-hexadiene-1,2-diol. Phenylpropanoate + Oxygen + NADH + H+ <=> cis-3-(Carboxy-ethyl)-3,5-cyclo-hexadiene-1,2-diol + NAD+ (R06782, EC 1.14.12.19). Catalysed by 3-phenylpropionate/trans-cinnamate dioxygenase ferredoxin reductase component: DM76_4896; 3-phenylpropionate/trans-cinnamate dioxygenase ferredoxin component: DM76_4884.
* 1-Hydroxymethylnaphthalene => 1-Naphthaldehyde. 1-Hydroxymethylnaphthalene + NAD+ <=> 1-Naphthaldehyde + NADH + H+ (R06917, EC 1.1.1.1). Catalysed by S-(hydroxymethyl)glutathione dehydrogenase / alcohol dehydrogenase: DM76_1695; alcohol dehydrogenase, propanol-preferring: DM76_4246, DM76_4274.
* (2-Naphthyl)methanol => 2-Naphthaldehyde. (2-Naphthyl)methanol + NAD+ <=> 2-Naphthaldehyde + NADH + H+ (R06927, EC 1.1.1.1). Catalysed by S-(hydroxymethyl)glutathione dehydrogenase / alcohol dehydrogenase: DM76_1695; alcohol dehydrogenase, propanol-preferring: DM76_4246, DM76_4274.
* 2-Fluorobenzoate => 6-Fluorocyclohexadiene-cis,cis-1,2-diol-1-carboxylate. 2-Fluorobenzoate + NADH + H+ + Oxygen <=> 6-Fluorocyclohexadiene-cis,cis-1,2-diol-1-carboxylate + NAD+ (R08101, EC 1.14.12.10). Catalysed by benzoate/toluate 1,2-dioxygenase subunit alpha: benA; benzoate/toluate 1,2-dioxygenase subunit beta: benB; benzoate/toluate 1,2-dioxygenase reductase component: benC.
* 3-Fluorobenzoate => 5-Fluorocyclohexadiene-cis,cis-1,2-diol-1-carboxylate. 3-Fluorobenzoate + NADH + H+ + Oxygen <=> 5-Fluorocyclohexadiene-cis,cis-1,2-diol-1-carboxylate + NAD+ (R08109, EC 1.14.12.10). Catalysed by benzoate/toluate 1,2-dioxygenase subunit alpha: benA; benzoate/toluate 1,2-dioxygenase subunit beta: benB; benzoate/toluate 1,2-dioxygenase reductase component: benC.
* 5-Fluorocyclohexadiene-cis,cis-1,2-diol-1-carboxylate => 4-Fluorocatechol. 5-Fluorocyclohexadiene-cis,cis-1,2-diol-1-carboxylate + NAD+ <=> 4-Fluorocatechol + NADH + CO2 + H+ (R08112, EC 1.3.1.25). Catalysed by dihydroxycyclohexadiene carboxylate dehydrogenase: DM76_4231.
* 4-Fluorobenzoate => 4-Fluorocyclohexadiene-cis,cis-1,2-diol-1-carboxylate. 4-Fluorobenzoate + NADH + H+ + Oxygen <=> 4-Fluorocyclohexadiene-cis,cis-1,2-diol-1-carboxylate + NAD+ (R08110, EC 1.14.12.10). Catalysed by benzoate/toluate 1,2-dioxygenase subunit alpha: benA; benzoate/toluate 1,2-dioxygenase subunit beta: benB; benzoate/toluate 1,2-dioxygenase reductase component: benC.
* 4-Fluorocyclohexadiene-cis,cis-1,2-diol-1-carboxylate => 4-Fluorocatechol. 4-Fluorocyclohexadiene-cis,cis-1,2-diol-1-carboxylate + NAD+ <=> 4-Fluorocatechol + NADH + CO2 + H+ (R08113, EC 1.3.1.25). Catalysed by dihydroxycyclohexadiene carboxylate dehydrogenase: DM76_4231.

The pathway described above: Degradation of aromatic compounds - Burkholderia mallei BMQ
KEGG pathway bmaq01220
Class: Pathway map

Microorganisms are known to be capable of degrading diverse chemical substances including man-made chemicals in the environment that are mostly aromatic compounds. This diagram illustrates combination patterns of reaction modules for biodegradation of aromatic compounds, consisting of three main types of ring dihydroxylation modules, followed by meta- or ortho-cleavage modules, together with an optional preprocessing module for converting methyl group to carboxyl group on the aromatic ring.

Modules complete in this genome:
* Homoprotocatechuate degradation, homoprotocatechuate => 2-oxohept-3-enedioate (M00533)
* Benzoate degradation, benzoate => catechol / methylbenzoate => methylcatechol (M00551)
* Catechol ortho-cleavage, catechol => 3-oxoadipate (M00568)
